One subsystem of 177416.18 (emmamglass/PATHGENN), a genome-scale metabolic model of Francisella tularensis subsp. tularensis SCHU S4: 4 reactions and 4 genes.
The model file names no subsystems; reactions are grouped by the subsystem or pathway that their identifiers have in BiGG, VMH, KEGG or MetaCyc, so a group may be only a fragment of its pathway.
The model names genes by KEGG entries, such as ftq:RO31_1018. These are probably homologs, not this organism's own genes.

- 2-Phenyl-1,3-propanediol monocarbamate + NAD <=> 3-Carbamoyl-2-phenylpropionaldehyde + NADH + H+ in the cytosol. 2-phenyl-1,3-propanediol monocarbamate:NAD+ oxidoreductase (EC 1.1.1.1), encoded by ftq:RO31_1018 or ftm:FTM_0472.
- 4-Hydroxy-5-phenyltetrahydro-1,3-oxazin-2-one + NAD => 5-Phenyl-1,3-oxazinane-2,4-dione + NADH + H+ in the cytosol. 4-hydroxy-5-phenyltetrahydro-1,3-oxazin-2-one:NAD+ oxidoreductase (EC 1.1.1.1), encoded by ftq:RO31_1018 or ftm:FTM_0472.
- Aldophosphamide + NADH + H+ <=> Alcophosphamide + NAD in the cytosol. alcophosphamide:NAD+ oxidoreductase (EC 1.1.1.1), encoded by ftq:RO31_1018 or ftm:FTM_0472.
- GSH + Aldophosphamide <=> 4-Glutathionyl cyclophosphamide + H2O in the cytosol. 4-Glutathionyl Cyclophosphamide Hydrolase (EC 2.5.1.18), encoded by calo:Cal7507_4477 or osg:BST96_19545.

Subsystem: Drug metabolism - cytochrome P450